Biotin metabolism in Escherichia coli KTE9
Subsystem of AGORA2 Escherichia coli KTE9, a genome-scale metabolic model of Escherichia coli KTE9, version 2.01. It holds 19 reactions and 13 genes.

1. 8-amino-7-oxononanoate synthase (AOXSr), EC 2.3.1.47
   L-alanine + H+ + Pimeloyl-CoA <-> 8-Amino-7-oxononanoate + CO2 + CoA  (cytosol)
   MetaNetX MNXR733

2. adenosylmethionine-8-amino-7-oxononanoate transaminase (AMAOTr), EC 2.6.1.62
   8-Amino-7-oxononanoate + S-Adenosyl-L-methionine <-> S-Adenosyl-4-methylthio-2-oxobutanoate + 7,8-Diaminononanoate  (cytosol)
   Genes: 1169329.3.1470.peg
   MetaNetX MNXR700

3. dethiobiotin synthase (DBTS), EC 6.3.3.3
   ATP + CO2 + 7,8-Diaminononanoate -> ADP + Dethiobiotin + 3 H+ + phosphate  (cytosol)
   Genes: 1169329.3.1474.peg or 1169329.3.2369.peg
   MetaNetX MNXR1455

4. Biotin synthase (BTS4), EC 2.8.1.6
   S-Adenosyl-L-methionine + Dethiobiotin + Sulfur -> Biotin + 5-Deoxyadenosine + H+ + L-methionine  (cytosol)
   Genes: 1169329.3.1471.peg
   MetaNetX MNXR81823

5. Biotin-amide amidohydrolase (BAAH)
   Biotin amide + H2O <-> Biotin + Ammonium  (cytosol)
   Genes: WP_001577497.1 or WCK_RS21565

6. Biotin sulfoxide reductase (BSORx), EC 1.-.-.-
   d-biotin d-sulfoxide + H+ + NADH -> Biotin + H2O + NAD+  (cytosol)
   Genes: WCK_RS01325 or WP_001579201.1
   MetaNetX MNXR26767

7. Biotin sulfoxide reductase (BSORy), EC 1.-.-.-
   d-biotin d-sulfoxide + H+ + NADPH -> Biotin + H2O + NADP+  (cytosol)
   Genes: WCK_RS01325 or WP_001579201.1
   MetaNetX MNXR26768

8. biotin-carboxyl-carrier-protein:carbon-dioxide ligase (ADP-forming) (BTNCLi)
   Holocarboxylase (biotin covalent bound to Lys residue of apoC) + ATP + Bicarbonate -> ADP + Carboxybiotin-carboxyl-carrier protein + H+ + phosphate  (cytosol)
   Genes: (WCK_RS21490 and WCK_RS02865 and unknown gene and WCK_RS02870) or WP_001577902.1

9. Biotinidase (Biotin) (BTND1), EC 3.5.1.12
   Biocytin + H2O -> Biotin + L-lysine  (cytosol)
   Genes: WCK_RS21565 or WP_001577497.1
   MetaNetX MNXR96331

10. Malonyl-CoA methyltransferase BioC (MALCOAMT), EC 2.1.1.197
   S-Adenosyl-L-methionine + Malonyl-CoA -> S-Adenosyl-L-homocysteine + Malonyl-CoA methyl ester  (cytosol)

11. Malonyl-CoA condensation catalyzed by FabH (MALCOACD)
   H+ + Malonyl-[acyl-carrier protein] + Malonyl-CoA methyl ester -> 3-ketoglutaryl-ACP methyl ester + CO2 + CoA  (cytosol)

12. 3-ketoacyl-ACP-reductase (FabG) (3OAACPR1)
   3-ketoglutaryl-ACP methyl ester + H+ + NADPH -> 3-hydroxyglutaryl-ACP methyl ester + NADP+  (cytosol)

13. 3-hydroxyacyl-ACP-dehydratase (FabZ) (3HACPR1)
   3-hydroxyglutaryl-ACP methyl ester -> Enoylglutaryl-ACP methyl ester + H2O  (cytosol)

14. Enoyl-ACP-reductase (FabI) (EACPR1)
   Enoylglutaryl-ACP methyl ester + H+ + NADPH -> Glutaryl-ACP methyl ester + NADP+  (cytosol)

15. Glutaryl-ACP condensation catalyzed by FabB or FabF (GACPCD)
   Glutaryl-ACP methyl ester + H+ + Malonyl-[acyl-carrier protein] -> 3-ketopimeloyl-ACP methyl ester + acyl carrier protein + CO2  (cytosol)

16. 3-ketoacyl-ACP-reductase (FabG) (3OAACPR2)
   3-ketopimeloyl-ACP methyl ester + H+ + NADPH -> 3-hydroxypimeloyl-ACP methyl ester + NADP+  (cytosol)

17. 3-hydroxyacyl-ACP-dehydratase (FabZ) (3HACPR2)
   3-hydroxypimeloyl-ACP methyl ester -> Enoylpimeloyl-ACP methyl ester + H2O  (cytosol)

18. Enoyl-ACP-reductase (FabI) (EACPR2)
   Enoylpimeloyl-ACP methyl ester + H+ + NADPH -> NADP+ + Pimeloyl-ACP methyl ester  (cytosol)

19. Cleavage of ester from pimeloyl-ACP methyl ester (BioH) (PMACPME), EC 3.1.1.85
   H2O + Pimeloyl-ACP methyl ester -> H+ + methanol + Pimeloyl-ACP  (cytosol)
   Genes: 1169329.3.4266_4.peg

Genes: 1169329.3.1470.peg, WP_001577497.1, WCK_RS21565, WCK_RS01325, WP_001579201.1, WCK_RS21490, WCK_RS02865, WCK_RS02870, WP_001577902.1, 1169329.3.1471.peg, 1169329.3.1474.peg, 1169329.3.2369.peg, 1169329.3.4266_4.peg